# Sulfur cycle - Alteromonas naphthalenivorans
KEGG pathway alt01320
Organism: Alteromonas naphthalenivorans (Prokaryotes > Bacteria > other Gammaproteobacteria > Alteromonas)
The steps and any description are KEGG's general ones. This genome's genes are matched to them by orthology.
Class: Pathway map

Assimilatory sulfate reduction, sulfate => H2S (module M00176, complete in this genome)
1. Sulfate => Adenylyl sulfate. ATP + Sulfate <=> Diphosphate + Adenylyl sulfate (R00529, EC 2.7.7.4). Catalysed by sulfate adenylyltransferase subunit 1: ambt_12435; sulfate adenylyltransferase subunit 2: ambt_12420.
2. Adenylyl sulfate => 3'-Phosphoadenylyl sulfate. ATP + Adenylyl sulfate <=> ADP + 3'-Phosphoadenylyl sulfate (R00509, EC 2.7.1.25). Catalysed by adenylylsulfate kinase: ambt_12425.
3. 3'-Phosphoadenylyl sulfate => Sulfite. Thioredoxin + 3'-Phosphoadenylyl sulfate <=> Thioredoxin disulfide + Sulfite + Adenosine 3',5'-bisphosphate (R02021, EC 1.8.4.8). Catalysed by phosphoadenosine phosphosulfate reductase: ambt_00755.
4. Sulfite => Hydrogen sulfide. Hydrogen sulfide + 3 NADP+ + 3 H2O <=> Sulfite + 3 NADPH + 3 H+ (R00858, EC 1.8.1.2). Catalysed by sulfite reductase (NADPH) flavoprotein alpha-component: ambt_00745; sulfite reductase (NADPH) hemoprotein beta-component: ambt_00750.

Further reactions
- Thiosulfate => Sulfate. Thiosulfate + 5 H2O + 8 Ferricytochrome c <=> 2 Sulfate + 8 Ferrocytochrome c + 10 H+ (R10151). Catalysed by L-cysteine S-thiosulfotransferase: ambt_08200.
- Hydrogen sulfide => L-Cysteine. O-Acetyl-L-serine + Hydrogen sulfide <=> L-Cysteine + Acetate (R00897, EC 2.5.1.47). Catalysed by cysteine synthase: ambt_08995, ambt_19225.

Modules complete in this genome
- Cysteine biosynthesis, serine => cysteine (M00021)
- Assimilatory sulfate reduction, sulfate => H2S (M00176)
